Glutathione metabolism in Ligilactobacillus salivarius
Subsystem of Lactobacillus salivarius strain AH4231 (Tjmoutinho/Lactobacillus), a genome-scale metabolic model of Ligilactobacillus salivarius. It holds 4 reactions and 5 genes.
The model file names no subsystems; reactions are grouped by the subsystem or pathway that their identifiers have in BiGG, VMH, KEGG or MetaCyc, so a group may be only a fragment of its pathway.

1. L-cysteinylglycine dipeptidase (rxn00650_c), EC 3.4.11.1, 3.4.11.2, 3.4.11.23
   H2O + Cys-Gly <-> Glycine + L-Cysteine  (cytosol)
   Genes: 1624__SBML_DOTGSBML_DOT__peg_._1288 or 1624__SBML_DOTGSBML_DOT__peg_._1118

2. L-Glutamate:L-cysteine gamma-ligase (ADP-forming) (rxn00646_c), EC 6.3.2.2
   ATP + L-Glutamate + L-Cysteine -> ADP + Phosphate + H+ + gamma-Glutamylcysteine  (cytosol)
   Genes: 1624__SBML_DOTGSBML_DOT__peg_._885

3. glutathione gamma-glutamylaminopeptidase (rxn00350_c), EC 2.3.2.2, 3.4.19.13
   L-Glutamate + Cys-Gly -> H2O + GSH  (cytosol)

4. Thiosulfate:thiol sulfurtransferase (rxn06060_c), EC 2.8.1.3
   2 GSH + H2S2O3 <-> H+ + Sulfite + Oxidized glutathione + H2S  (cytosol)
   Genes: 1624__SBML_DOTGSBML_DOT__peg_._2091 or 1624__SBML_DOTGSBML_DOT__peg_._869

Genes: 1624__SBML_DOTGSBML_DOT__peg_._885, 1624__SBML_DOTGSBML_DOT__peg_._1288, 1624__SBML_DOTGSBML_DOT__peg_._1118, 1624__SBML_DOTGSBML_DOT__peg_._2091, 1624__SBML_DOTGSBML_DOT__peg_._869